Ribosome - Dolichospermum sp. DL01
KEGG pathway doc03010
Organism: Dolichospermum sp. DL01 (Prokaryotes > Bacteria > Cyanobacteriota > Dolichospermum)
Projected from a reference pathway through KEGG orthologs, so not all of it need apply to this organism.
Only part of this genome's gene assignments is listed here.
Class: Genetic Information Processing > Translation

[Genes]
* rplA (HEQ26_08465): large subunit ribosomal protein L1 [K02863]
* rplK (HEQ26_08460): large subunit ribosomal protein L11 [K02867]
* rplM (HEQ26_04430): 50S ribosomal protein L13 [K02871]
* rplN (HEQ26_04345): large subunit ribosomal protein L14 [K02874]
* rplP (HEQ26_04330): large subunit ribosomal protein L16 [K02878]
* rplQ (HEQ26_04420): large subunit ribosomal protein L17 [K02879]
* rplT (HEQ26_02045): large subunit ribosomal protein L20 [K02887]
* rplU (HEQ26_13550): large subunit ribosomal protein L21 [K02888]
* rplV (HEQ26_04320): large subunit ribosomal protein L22 [K02890]
* rplY (HEQ26_02515): large subunit ribosomal protein L25 [K02897]
* rpmA (HEQ26_13555): large subunit ribosomal protein L27 [K02899]
* rpmE (HEQ26_04440): large subunit ribosomal protein L31 [K02909]
* rpmG (HEQ26_13155): large subunit ribosomal protein L33 [K02913]
* rpmH (HEQ26_14070): large subunit ribosomal protein L34 [K02914]
* rpmI (HEQ26_02050): large subunit ribosomal protein L35 [K02916]
* rpmJ (HEQ26_04400): large subunit ribosomal protein L36 [K02919]
* rplE (HEQ26_04355): large subunit ribosomal protein L5 [K02931]
* rplL (HEQ26_08475): large subunit ribosomal protein L7/L12 [K02935]
* rplI (HEQ26_04760): large subunit ribosomal protein L9 [K02939]
* HEQ26_04060: 30S ribosomal protein S1 [K02945]
* rpsK (HEQ26_04410): small subunit ribosomal protein S11 [K02948]
* rpsM (HEQ26_04405): small subunit ribosomal protein S13 [K02952]
* rpsN (HEQ26_00975): small subunit ribosomal protein S14 [K02954]
* rpsO (HEQ26_10695): small subunit ribosomal protein S15 [K02956]
* rpsP (HEQ26_22175): small subunit ribosomal protein S16 [K02959]
* rpsQ (HEQ26_04340): small subunit ribosomal protein S17 [K02961]
* rpsR (HEQ26_13160): small subunit ribosomal protein S18 [K02963]
* rpsS (HEQ26_04315): small subunit ribosomal protein S19 [K02965]
* rpsB (HEQ26_21305): small subunit ribosomal protein S2 [K02967]
* rpsC (HEQ26_04325): small subunit ribosomal protein S3 [K02982]
* rpsD (HEQ26_08650): small subunit ribosomal protein S4 [K02986]
* rpsE (HEQ26_04375): small subunit ribosomal protein S5 [K02988]
* rpsG (HEQ26_08825): small subunit ribosomal protein S7 [K02992]
* rpsH (HEQ26_04360): small subunit ribosomal protein S8 [K02994]
* rpsI (HEQ26_04435): small subunit ribosomal protein S9 [K02996]
